Purine metabolism in an organism or community that the file does not name
Subsystem of S57_minglc_871_04-11-2021 (andreas-wagner-uzh/community-assembly-2022), a genome-scale metabolic model of an organism or community that the file does not name. It holds 13 reactions.
The model file names no subsystems; reactions are grouped by the subsystem or pathway that their identifiers have in BiGG, VMH, KEGG or MetaCyc, so a group may be only a fragment of its pathway.

1. 4-aminoimidazole aminohydrolase (R04731)
   H2O + Aminoimidazole -> NH3 + Imidazolone  (cytosol)

2. P1,P4-Bis(5'-nucleosyl)-tetraphosphate nucleotidohydrolase (R01232)
   GTP + GMP -> H2O + gp4g  (cytosol)

3. Xanthosine:orthophosphate ribosyltransferase (R02297)
   Phosphate + xtsn <-> xan + Ribose 1-phosphate  (cytosol)

4. rxn03323 (R04857)
   H2O + 5-Ureido-4-imidazole carboxylate -> CO2 + NH3 + 5-Amino-4-imidazole carboxylate  (cytosol)

5. 1-(5-Phospho-D-ribosyl)-5-amino-4-imidazolecarboxylate carboxy-lyase (R04209)
   5aizc <-> CO2 + air  (cytosol)

6. dATP:pyruvate O2-phosphotransferase (R01858)
   Phosphoenolpyruvate + dGDP -> Pyruvate + dGTP  (cytosol)

7. Deoxyadenosine aminohydrolase (R02556)
   H2O + dad-2 <-> NH3 + Deoxyinosine  (cytosol)

8. (-)-Ureidoglycolate urea-lyase (R00776)
   urdglyc <-> glx + urea  (cytosol)

9. 3'-Phosphoadenylylsulfate nucleotidohydrolase (R00507)
   H2O + 3-phosphoadenylylsulfate -> Adenosine 3-5-bisphosphate + Sulfate  (cytosol)

10. rxn01375 (R01885)
   H2O + adprib -> AMP + Ribose 1-phosphate  (cytosol)

11. rxn04456 (R06604)
   5-Hydroxy-2-oxo-4-ureido-2,5-dihydro-1H-imidazole-5-carboxylate -> CO2 + (S)-(+)-allantoin  (cytosol)

12. (S)(+)-Allantoin amidohydrolase (R02425)
   H2O + (S)-(+)-allantoin <-> alltt  (cytosol)

13. (S)(+)-Allantoin racemase (R03925)
   (S)-(+)-allantoin <-> (R)-Allantoin  (cytosol)